Path2Models BMID000000141170: Taurine and hypotaurine metabolism
Organism: Vibrio parahaemolyticus serotype O3:K6 (strain RIMD 2210633)
7 reactions and 18 genes.
The model assigns no subsystems; reactions are grouped by the KEGG pathway of their KEGG reaction, so a group may be only a fragment of its pathway. Arrows are two-way because the pipeline did not curate directions.

reaction | equation | compartment | EC | gene rule | PMID
MNXR621_i: L-Alanine:NAD+ oxidoreductase (deaminating) | H2O + L-alanine zwitterion + NAD(+) <-> H(+) + NADH(2-) + NH4(+) + pyruvate | intracellular | 1.4.1.1 | ald or VP_RS04520 or VP_RS13315 or MetaCyc_GHK4_1152_MONOMER | -
MNXR32818_i: L-glutamate:NAD+ oxidoreductase (deaminating) | H2O + NAD(+) + L-glutamate <-> H(+) + NADH(2-) + NH4(+) + 2-oxoglutarate | intracellular | 1.4.1.2, 1.4.1.3, 1.4.1.4 | VP_RS07710 or VP_RS02300 or gltB or VP_RS02310 or gltB or VP_RS19660 or MetaCyc_GHK4_1653_MONOMER | -
MNXR4502_i: acetyl-CoA:phosphate acetyltransferase | CoA + acetyl phosphate(2-) <-> acetyl-CoA(4-) + phosphate | intracellular | 2.3.1.8 | pta or MetaCyc_GHK4_2138_MONOMER | -
MNXR3211_i: 3-Sulfo-L-alanine carboxy-lyase (taurine-forming) | H(+) + L-cysteate(1-) <-> CO(2) + taurine | intracellular | 4.1.1.-, 4.1.1.15, 4.1.1.29 | panP | -
MNXR215_i: 3-Sulfino-L-alanine carboxy-lyase | H(+) + 3-sulfino-L-alanine <-> CO(2) + hypotaurine zwitterion | intracellular | 4.1.1.15, 4.1.1.29 | panP | -
MNXR59275_i: (5-L-glutamyl)-peptide:taurine 5-glutamyltransferase | taurine + (5-L-Glutamyl)-peptide <-> a peptide + 5-Glutamyl-taurine | intracellular | 2.3.2.2 | ggt | -
MNXR390_i: ATP:acetate phosphotransferase | acetyl phosphate(2-) + ADP <-> acetate + ATP | intracellular | 2.7.2.1, 2.7.2.15 | VP_RS10125 or VP_RS18135 or MetaCyc_GHK4_3844_MONOMER or MetaCyc_GHK4_2137_MONOMER | -